output_orthofinder_from_ec042 (PaulineGHG/aucomana): L-proline biosynthesis I
Organism: an organism or community that the file does not name
3 reactions and 3 genes.

reaction | equation | compartment | EC | gene rule | PMID
glutamate 5-kinase | L-glutamate + ATP => γ-L-glutamyl 5-phosphate + ADP | cytosol | - | ECIAI1_0281 | -
gamma-glutamyl phosphate reductase | γ-L-glutamyl 5-phosphate + NADPH + H+ => NADP+ + L-glutamate-5-semialdehyde + phosphate | cytosol | - | ECIAI1_0282 | -
pyrroline-5-carboxylate reductase | (S)-1-pyrroline-5-carboxylate + NAD(P)H + 2 H+ => L-proline + NAD(P)+ | cytosol | - | ECIAI1_0386 | -